A KEGG organism pathway
Organism: Granulicella sp. 5B5 (Prokaryotes > Bacteria > Acidobacteriota > Granulicella)
The steps and any description are KEGG's general ones. This genome's genes are matched to them by orthology.
Only part of this genome's gene assignments is listed here.

Reactions:
- D-Ribose 5-phosphate + D-Glyceraldehyde 3-phosphate + L-Glutamine => Pyridoxal phosphate. D-Ribose 5-phosphate + D-Glyceraldehyde 3-phosphate + L-Glutamine <=> Pyridoxal phosphate + L-Glutamate + 3 H2O + Orthophosphate (R10089, EC 4.3.3.6). Catalysed by pyridoxal 5'-phosphate synthase pdxS subunit: pdxS (GOB94_00790); pyridoxal 5'-phosphate synthase pdxT subunit: pdxT (GOB94_00785).
- O-Phospho-4-hydroxy-L-threonine => 4-Hydroxy-L-threonine. O-Phospho-4-hydroxy-L-threonine + H2O <=> 4-Hydroxy-L-threonine + Orthophosphate (R05086, EC 4.2.3.1). Catalysed by threonine synthase: thrC (GOB94_00845), GOB94_03805, GOB94_13585, GOB94_14675.
- Pyridoxine <=> Pyridoxal. Pyridoxine + NADP+ <=> Pyridoxal + NADPH + H+ (R01708, EC 1.1.1.65). Catalysed by pyridoxine 4-dehydrogenase: GOB94_02995, GOB94_10510.

The pathway described above: Vitamin B6 metabolism - Granulicella sp. 5B5
KEGG pathway grb00750
Class: Metabolism > Metabolism of cofactors and vitamins

Modules complete in this genome:
- Pyridoxal phosphate biosynthesis, R5P + glyceraldehyde-3P + glutamine => pyridoxal-P (M00916)
